AL3-h (cdanielmachado/yeast_36_strains): Phospholipid Biosynthesis
Organism: Saccharomyces cerevisiae S288C
34 reactions and 32 genes.
The model file names no subsystems; reactions are grouped by the subsystem or pathway that their identifiers have in BiGG, VMH, KEGG or MetaCyc, so a group may be only a fragment of its pathway.

1. CDP Diacylglycerol synthetase  yeast specific  mitochondrial (DASYNm_SC)
   CTP + H+ + 0.01 Phosphatidate yeast specific ⇌ 0.01 CDPdiacylglycerol yeast specific + Diphosphate  (mitochondria)
   Genes: CDS1 [YBR029C]

2. CDP diacylglycerol  serine O phosphatidyltransferae  yeast specific  mitochondrial (CDPDGPm_SC)
   0.01 CDPdiacylglycerol yeast specific + Glycerol 3-phosphate ⇌ CMP + H+ + 0.01 Phosphatidylglycerophosphate yeast specific  (mitochondria)
   Genes: PGS1 [YCL004W]

3. Phosphatidylglycerol phosphate phosphatase A  yeast specific  mitochondrial (PGPPAm_SC)
   H2O + 0.01 Phosphatidylglycerophosphate yeast specific → 0.01 Phosphatidylglycerol yeast specific + Phosphate  (mitochondria)

4. Cardiolipin synthase  yeast specific  mitochondrial (CLPNSm_SC)
   0.01 CDPdiacylglycerol yeast specific + 0.01 Phosphatidylglycerol yeast specific → 0.01 Cardiolipin yeast specific + CMP + H+  (mitochondria)
   Genes: CRD1 [YDL142C]

5. Phosphatidylserine synthase  yeast specific  mitochondrial (PSERSm_SC)
   0.01 CDPdiacylglycerol yeast specific + L-Serine ⇌ CMP + H+ + 0.01 Phosphatidylserine yeast specific  (mitochondria)
   Genes: CHO1 [YER026C]

6. Phosphatidylserine decarboxylase  yeast specific  mitochondrial (PSERDm_SC)
   H+ + 0.01 Phosphatidylserine yeast specific → CO2 + 0.01 Phosphatidylethanolamine yeast specific  (mitochondria)
   Genes: PSD1 [YNL169C]

7. Glycerol 3 phosphate acyltransferase  glycerol 3 phosphate   yeast specific (GAT1_SC)
   0.02 Decanoyl-CoA (n-C10:0CoA) + 0.06 Dodecanoyl-CoA (n-C12:0CoA) + Glycerol 3-phosphate + 0.17 Hexadecenoyl-CoA (n-C16:1CoA) + 0.09 Octadecynoyl CoA n C182CoA + 0.24 Octadecenoyl-CoA (n-C18:1CoA) + 0.27 Palmitoyl-CoA (n-C16:0CoA) + 0.05 Stearoyl-CoA (n-C18:0CoA) + 0.1 Tetradecanoyl-CoA (n-C14:0CoA) → 0.01 1 Acyl sn glycerol 3 phosphate + Coenzyme A  (cytosol)
   Genes: GPT2 [YKR067W] or SCT1 [YBL011W]

8. 1 Acyl glycerol 3 phosphate acyltransferase  yeast specific (AGAT_SC)
   0.01 1 Acyl sn glycerol 3 phosphate + 0.02 Decanoyl-CoA (n-C10:0CoA) + 0.06 Dodecanoyl-CoA (n-C12:0CoA) + 0.17 Hexadecenoyl-CoA (n-C16:1CoA) + 0.09 Octadecynoyl CoA n C182CoA + 0.24 Octadecenoyl-CoA (n-C18:1CoA) + 0.27 Palmitoyl-CoA (n-C16:0CoA) + 0.05 Stearoyl-CoA (n-C18:0CoA) + 0.1 Tetradecanoyl-CoA (n-C14:0CoA) → Coenzyme A + 0.01 Phosphatidate yeast specific  (cytosol)
   Genes: SLC1 [YDL052C] or unknown gene

9. Diacylglycerol pyrophosphate phosphatase  yeast specific (DAGPYP_SC)
   H2O + 0.01 Phosphatidate yeast specific → 0.01 1 2 Diacylglycerol yeast specific + Phosphate  (cytosol)
   Genes: LPP1 [YDR503C] or DPP1 [YDR284C]

10. Diacylglycerol cholinephosphotransferase  yeast specific (DAGCPT_SC)
   0.01 1 2 Diacylglycerol yeast specific + CDPcholine → CMP + H+ + 0.01 Phosphatidylcholine yeast specific  (cytosol)
   Genes: CPT1 [YNL130C] or EPT1 [YHR123W]

11. Ethanolaminephosphotransferase  yeast specific (ETHAPT_SC)
   0.01 1 2 Diacylglycerol yeast specific + CDPethanolamine ⇌ CMP + H+ + 0.01 Phosphatidylethanolamine yeast specific  (cytosol)
   Genes: EPT1 [YHR123W]

12. Phosphatidylethanolamine N methyltransferase  yeast specific (PETOHM_SC)
   S-Adenosyl-L-methionine + 0.01 Phosphatidylethanolamine yeast specific → S-Adenosyl-L-homocysteine + H+ + 0.01 Phosphatidyl N methylethanolamine yeast specific  (cytosol)
   Genes: CHO2 [YGR157W]

13. Methylene fatty acyl phospholipid synthase  yeast specific (MFAPS_SC)
   S-Adenosyl-L-methionine + 0.01 Phosphatidyl N methylethanolamine yeast specific → S-Adenosyl-L-homocysteine + H+ + 0.01 Phosphatidyl N dimethylethanolamine  (cytosol)
   Genes: OPI3 [YJR073C]

14. Phosphatidyl N methylethanolamine N methyltransferase  yeast specific (PMETM_SC)
   S-Adenosyl-L-methionine + 0.01 Phosphatidyl N dimethylethanolamine → S-Adenosyl-L-homocysteine + H+ + 0.01 Phosphatidylcholine yeast specific  (cytosol)
   Genes: OPI3 [YJR073C]

15. CDP Diacylglycerol synthetase  yeast specific (DASYN_SC)
   CTP + H+ + 0.01 Phosphatidate yeast specific ⇌ 0.01 CDPdiacylglycerol yeast specific + Diphosphate  (cytosol)
   Genes: CDS1 [YBR029C]

16. Phosphatidylinositol synthase  yeast specific (PINOS_SC)
   0.01 CDPdiacylglycerol yeast specific + Myo-Inositol → CMP + H+ + 0.01 Phosphatidyl 1D myo inositol yeast specific  (cytosol)
   Genes: PIS1 [YPR113W]

17. 1 phosphatidylinositol 3 kinase  yeast specific (PIN3K_SC)
   ATP + 0.01 Phosphatidyl 1D myo inositol yeast specific → ADP + H+ + 0.01 Phosphatidyl 1D myo 3 inositol yeast specific  (cytosol)
   Genes: VPS34 [YLR240W] or TOR2 [YKL203C] or TOR1 [YJR066W]

18. Phosphatidylinositol 3 phosphate 4 kinase  yeast specific (PI3P4K_SC)
   ATP + 0.01 Phosphatidyl 1D myo 3 inositol yeast specific → ADP + H+ + 0.01 Phosphatidyl 1D myo inositol 3 4 bisphosphate yeast specific  (cytosol)

19. Phosphatidylinositol 3 phosphate 5 kinase  yeast specfic (PI3P5K_SC)
   ATP + 0.01 Phosphatidyl 1D myo 3 inositol yeast specific → ADP + H+ + 0.01 1 Phosphatidyl D myo inositol 3 5 bisphosphate yeast specific  (cytosol)
   Genes: FAB1 [YFR019W]

20. 1 phosphatidylinositol 3 5 bisphosphate 5 phosphatase  yeast specific (PI35BP5P_SC)
   H2O + 0.01 1 Phosphatidyl D myo inositol 3 5 bisphosphate yeast specific → Phosphate + 0.01 Phosphatidyl 1D myo 3 inositol yeast specific  (cytosol)
   Genes: INP53 [YOR109W] or INP52 [YNL106C] or SAC1 [YKL212W]

21. Phosphatidylinositol 4 kinase  yeast specific (PIN4K_SC)
   ATP + 0.01 Phosphatidyl 1D myo inositol yeast specific → ADP + H+ + 0.01 Phosphatidyl 1D myo 4 inositol yeast specific  (cytosol)
   Genes: PIK1 [YNL267W] or STT4 [YLR305C]

22. Phosphatidylinositol 4 phosphate 5 kinase  yeast specfic (PI4P5K_SC)
   ATP + 0.01 Phosphatidyl 1D myo 4 inositol yeast specific → ADP + H+ + 0.01 1 Phosphatidyl D myo inositol 4 5 bisphosphate yeast specific  (cytosol)
   Genes: MSS4 [YDR208W]

23. 1 phosphatidylinositol 4 5 bisphosphate 5 phosphatase  yeast specific (PI45BP5P_SC)
   H2O + 0.01 1 Phosphatidyl D myo inositol 4 5 bisphosphate yeast specific → Phosphate + 0.01 Phosphatidyl 1D myo 4 inositol yeast specific  (cytosol)
   Genes: INP54 [YOL065C] or INP52 [YNL106C] or INP53 [YOR109W] or INP51 [YIL002C]

24. 1 phosphatidylinositol 4 5 bisphosphate phosphodiesterase  yeast specific (PI45BPP_SC)
   H2O + 0.01 1 Phosphatidyl D myo inositol 4 5 bisphosphate yeast specific → 0.01 1 2 Diacylglycerol yeast specific + H+ + 1D myo Inositol 1 4 5 trisphosphate  (cytosol)
   Genes: PLC1 [YPL268W]

25. Phosphatidylserine synthase  yeast specific (PSERS_SC)
   0.01 CDPdiacylglycerol yeast specific + L-Serine ⇌ CMP + H+ + 0.01 Phosphatidylserine yeast specific  (cytosol)
   Genes: CHO1 [YER026C]

26. Phosphatidate kinase  yeast specific (PAK_SC)
   ATP + 0.01 Phosphatidate yeast specific → ADP + 0.01 Diacylglycerol pyrophosphate yeast specific  (cytosol)

27. Lipid phosphate phosphatase  yeast specific (LPP_SC)
   0.01 Diacylglycerol pyrophosphate yeast specific + H2O → H+ + 0.01 Phosphatidate yeast specific + Phosphate  (cytosol)
   Genes: DPP1 [YDR284C] or LPP1 [YDR503C]

28. Glycerol 3 phosphate acyltransferase  glycerone phosphate   yeast specific (GAT2_SC)
   0.02 Decanoyl-CoA (n-C10:0CoA) + 0.06 Dodecanoyl-CoA (n-C12:0CoA) + Dihydroxyacetone phosphate + 0.17 Hexadecenoyl-CoA (n-C16:1CoA) + 0.09 Octadecynoyl CoA n C182CoA + 0.24 Octadecenoyl-CoA (n-C18:1CoA) + 0.27 Palmitoyl-CoA (n-C16:0CoA) + 0.05 Stearoyl-CoA (n-C18:0CoA) + 0.1 Tetradecanoyl-CoA (n-C14:0CoA) → 0.01 1 Acyl glycerone 3 phosphate yeast specific + Coenzyme A  (cytosol)
   Genes: GPT2 [YKR067W] or SCT1 [YBL011W]

29. Acyldihydroxyacetonephosphate reductase  yeast specific (ADHAPR_SC)
   0.01 1 Acyl glycerone 3 phosphate yeast specific + H+ + Nicotinamide adenine dinucleotide phosphate - reduced → 0.01 1 Acyl sn glycerol 3 phosphate + Nicotinamide adenine dinucleotide phosphate  (cytosol)
   Genes: AYR1 [YIL124W]

30. Lyso phosphatidylcholine acyltransferase acyltransferase  yeast specific (LPCAT_SC)
   0.01 1 Acyl sn glycerol 3 phosphocholine yeast specific + 0.02 Decanoyl-CoA (n-C10:0CoA) + 0.06 Dodecanoyl-CoA (n-C12:0CoA) + 0.17 Hexadecenoyl-CoA (n-C16:1CoA) + 0.09 Octadecynoyl CoA n C182CoA + 0.24 Octadecenoyl-CoA (n-C18:1CoA) + 0.27 Palmitoyl-CoA (n-C16:0CoA) + 0.05 Stearoyl-CoA (n-C18:0CoA) + 0.1 Tetradecanoyl-CoA (n-C14:0CoA) → Coenzyme A + 0.01 Phosphatidylcholine yeast specific  (cytosol)
   Genes: TAZ1 [YPR140W]

31. Inositol 1 3 4 5 6 pentakisphosphate 2 kinase  nuclear (MI13456PKn)
   ATP + 1D myo Inositol 1 3 4 5 6 pentakisphosphate → ADP + H+ + Myo-Inositol hexakisphosphate  (nucleus)
   Genes: IPK1 [YDR315C]

32. Phosphatidylinositol 4 kinase  nuclear  yeast specifc (PIN4Kn_SC)
   ATP + 0.01 Phosphatidyl 1D myo inositol yeast specific → ADP + H+ + 0.01 Phosphatidyl 1D myo 4 inositol yeast specific  (nucleus)
   Genes: PIK1 [YNL267W]

33. Phosphatidylserine decarboxylase  yeast specific  Golgi (PSERDg_SC)
   H+ + 0.01 Phosphatidylserine yeast specific → CO2 + 0.01 Phosphatidylethanolamine yeast specific  (golgi apparatus)
   Genes: PSD2 [YGR170W]

34. Phosphatidylserine decarboxylase  yeast specific  vacuolar (PSERDv_SC)
   H+ + 0.01 Phosphatidylserine yeast specific → CO2 + 0.01 Phosphatidylethanolamine yeast specific  (vacuole)
   Genes: PSD2 [YGR170W]

Genes: AYR1, SLC1, PGS1, CRD1, CPT1, EPT1, LPP1, DPP1, CDS1, GPT2, SCT1, TAZ1, OPI3, IPK1, CHO2, INP53, INP52, SAC1, FAB1, INP54, INP51, PLC1, MSS4, VPS34, TOR2, TOR1, PIK1, STT4, PIS1, PSD2, PSD1, CHO1